One subsystem of P1_G9 (Mvgnu/glyclact), a genome-scale metabolic model of an organism or community that the file does not name: 3 reactions and 1 gene.
The model file names no subsystems; reactions are grouped by the subsystem or pathway that their identifiers have in BiGG, VMH, KEGG or MetaCyc, so a group may be only a fragment of its pathway.

1. Aminoacetaldehyde oxidation
   Aminoacetaldehyde + H2O + NAD+ <=> Glycine + 2 H+ + NADH  (cytosol)
   MetaNetX MNXR95752

2. Adenosine 5'-phosphosulfate reductase;, EC 1.8.4.10
   Adenosine 5'-phosphosulfate + Reduced thioredoxin => AMP + 2 H+ + Sulfite + Oxidized thioredoxin  (cytosol)
   Genes: IAELPNJJ_01019
   KEGG R07176; MetaNetX MNXR95901

3. Thiosulfate Reductase, EC 2.8.1.3
   Oxidized glutathione + Hydrogen sulfide + Sulfite => 2 Reduced glutathione + Thiosulfate  (cytosol)
   Rhea 14505, 14506; KEGG R01875; MetaNetX MNXR104963

Subsystem: Sulfur metabolism